A KEGG organism pathway
Organism: Histophilus somni 2336 (Prokaryotes > Bacteria > other Gammaproteobacteria > Histophilus)
Projected from a reference pathway through KEGG orthologs, so not all of it need apply to this organism.

Reactions
  Hydrogen sulfide => L-Cysteine. O-Acetyl-L-serine + Hydrogen sulfide <=> L-Cysteine + Acetate (R00897, EC 2.5.1.47). Catalysed by cysteine synthase: HSM_0639.
  Links Tetrathionate and Thiosulfate. Tetrathionate + 2 e- <=> 2 Thiosulfate (R10150). Catalysed by tetrathionate reductase subunit A: HSM_1375; tetrathionate reductase subunit B: HSM_1377; tetrathionate reductase subunit C: HSM_1376.

Name of this pathway: Sulfur cycle - Histophilus somni 2336
KEGG pathway hsm01320
Class: Pathway map

Modules complete in this genome
  Cysteine biosynthesis, serine => cysteine (M00021)
